One subsystem of batch_ecHMR2 (SysBioChalmers/EnzymeConstrained_humanModels), a genome-scale metabolic model of Homo sapiens: 24 reactions and 19 genes.

reaction | equation | compartment | EC | gene rule | PMID
Medium-Chain Acyl Coenzyme A Dehydrogenase | (13Z)-eicosenoyl-CoA + FAD -> FADH2 + trans,cis-2,13-eicosadienoyl-CoA | mitochondria | - | ACADVL or ACADL or ACADM or ACAD9 | -
Enoyl Coenzyme A Hydratase | H2O + trans,cis-2,13-eicosadienoyl-CoA -> 3(S)-hydroxy-13-cis-eicosenoyl-CoA | mitochondria | - | HADHA or ECHS1 | -
3-Hydroxyacyl Coenzyme A Dehydrogenase | 3(S)-hydroxy-13-cis-eicosenoyl-CoA + NAD+ -> 3-oxo-13-cis-eicosenoyl-CoA + H+ + NADH | mitochondria | - | HSD17B10 or HADHA or HADH | -
Acetyl Coenzyme A C-Acyltransferase | 3-oxo-13-cis-eicosenoyl-CoA + CoA -> acetyl-CoA + cis-vaccenoyl-CoA | mitochondria | - | HADHA or HADHB or ACAA2 | -
Medium-Chain Acyl Coenzyme A Dehydrogenase | cis-vaccenoyl-CoA + FAD -> FADH2 + trans,cis-octadeca-2,11-dienoyl-CoA | mitochondria | - | ACADVL or ACADL or ACADM or ACAD9 | -
Enoyl Coenzyme A Hydratase | H2O + trans,cis-octadeca-2,11-dienoyl-CoA -> (S)-3-hydroxy-11-cis-octadecenoyl-CoA | mitochondria | - | HADHA or ECHS1 | -
3-Hydroxyacyl Coenzyme A Dehydrogenase | (S)-3-hydroxy-11-cis-octadecenoyl-CoA + NAD+ -> 3-oxo-11-cis-octadecenoyl-CoA + H+ + NADH | mitochondria | - | HSD17B10 or HADHA or HADH | -
Acetyl Coenzyme A C-Acyltransferase | 3-oxo-11-cis-octadecenoyl-CoA + CoA -> acetyl-CoA + palmitoleoyl-CoA | mitochondria | - | HADHA or HADHB or ACAA2 | -
HMR_3250 | FAD + palmitoleoyl-CoA -> FADH2 + trans,cis-hexadeca-2,9-dienoyl-CoA | mitochondria | - | ACADVL or ACADL or ACADM or ACAD9 | -
HMR_3252 | H2O + trans,cis-hexadeca-2,9-dienoyl-CoA -> (S)-3-hydroxypalmitoleoyl-CoA | mitochondria | - | HADHA or ECHS1 | -
HMR_3254 | (S)-3-hydroxypalmitoleoyl-CoA + NAD+ -> 3-oxopalmitoleoyl-CoA + H+ + NADH | mitochondria | - | HSD17B10 or HADHA or HADH | -
HMR_3256 | 3-oxopalmitoleoyl-CoA + CoA -> (7Z)-tetradecenoyl-CoA + acetyl-CoA | mitochondria | - | HADHA or HADHB or ACAA2 | -
HMR_3258 | (7Z)-tetradecenoyl-CoA + FAD -> FADH2 + trans,cis-myristo-2,7-dienoyl-CoA | mitochondria | - | ACADVL or ACADL or ACADM or ACAD9 | -
HMR_3260 | H2O + trans,cis-myristo-2,7-dienoyl-CoA -> cis-(3S)-hydroxytetradec-7-enoyl-CoA | mitochondria | - | HADHA or ECHS1 | -
HMR_3262 | cis-(3S)-hydroxytetradec-7-enoyl-CoA + NAD+ -> 3-oxomyrist-7-enoyl-CoA + H+ + NADH | mitochondria | - | HSD17B10 or HADHA or HADH | -
HMR_3264 | 3-oxomyrist-7-enoyl-CoA + CoA -> (5Z)-dodecenoyl-CoA + acetyl-CoA | mitochondria | - | HADHA or HADHB or ACAA2 | -
(reversible) | (5Z)-dodecenoyl-CoA -> (2E)-dodecenoyl-CoA | mitochondria | - | ECH1 or ECI1 or ECI2 | -
HMR_3272 | (2E)-dodecenoyl-CoA -> (5Z)-dodecenoyl-CoA | mitochondria | - | ECH1 or ECI1 or ECI2 | -
HMR_3356 | (13Z)-eicosenoyl-CoA + O2 -> H2O2 + trans,cis-2,13-eicosadienoyl-CoA | peroxisome | - | ACOX3 or ACOX1 | -
HMR_3358 | 3(S)-hydroxy-13-cis-eicosenoyl-CoA + NAD+ -> 3-oxo-13-cis-eicosenoyl-CoA + H+ + NADH | peroxisome | - | EHHADH or HSD17B4 | -
HMR_3359 | 3-oxo-13-cis-eicosenoyl-CoA + CoA -> acetyl-CoA + cis-vaccenoyl-CoA | peroxisome | - | ACAA1 or MYO5B | -
HMR_3360 | cis-vaccenoyl-CoA + O2 -> H2O2 + trans,cis-octadeca-2,11-dienoyl-CoA | peroxisome | - | ACOX3 or ACOX1 | -
HMR_3362 | (S)-3-hydroxy-11-cis-octadecenoyl-CoA + NAD+ -> 3-oxo-11-cis-octadecenoyl-CoA + H+ + NADH | peroxisome | - | EHHADH or HSD17B4 | -
HMR_3363 | 3-oxo-11-cis-octadecenoyl-CoA + CoA -> acetyl-CoA + palmitoleoyl-CoA | peroxisome | - | ACAA1 or MYO5B | -

Genes: ACADVL, ACADL, ACADM, ACAD9, HADHA, ECHS1, HSD17B10, HADH, HADHB, ACAA2, ECH1, ECI1, ECI2, ACOX3, ACOX1, EHHADH, HSD17B4, ACAA1, MYO5B

Subsystem: Beta oxidation of unsaturated fatty acids (n-7) (mitochondrial)